# Cardiolipin Biosynthesis CL(14:0/20:3(11Z,14Z,17Z)/16:1(9Z)/20:4(5Z,8Z,11Z,14Z)) (PW203588)

Organism: Homo sapiens
Category: Metabolic

## Description
Cardiolipin (CL) is an important component of the inner mitochondrial membrane where it constitutes about 20% of the total lipid composition. It is essential for the optimal function of numerous enzymes that are involved in mitochondrial energy metabolism (Wikipedia). Cardiolipin biosynthesis occurs mainly in the mitochondria, but there also exists an alternative synthesis route for CDP-diacylglycerol that takes place in the endoplasmic reticulum. This second route may supplement this pathway. All membrane-localized enzymes are coloured dark green in the image. First, dihydroxyacetone phosphate (or glycerone phosphate) from glycolysis is used by the cytosolic enzyme glycerol-3-phosphate dehydrogenase [NAD(+)] to synthesize sn-glycerol 3-phosphate. Second, the mitochondrial outer membrane enzyme glycerol-3-phosphate acyltransferase esterifies an acyl-group to the sn-1 position of sn-glycerol 3-phosphate to form 1-acyl-sn-glycerol 3-phosphate (lysophosphatidic acid or LPA). Third, the enzyme 1-acyl-sn-glycerol-3-phosphate acyltransferase converts LPA into phosphatidic acid (PA or 1,2-diacyl-sn-glycerol 3-phosphate) by esterifying an acyl-group to the sn-2 position of the glycerol backbone. PA is then transferred to the inner mitochondrial membrane to continue cardiolipin synthesis. Fourth, magnesium-dependent phosphatidate cytidylyltransferase catalyzes the conversion of PA into CDP-diacylglycerol. Fifth, CDP-diacylglycerol--glycerol-3-phosphate 3-phosphatidyltransferase synthesizes phosphatidylglycerophosphate (PGP). Sixth, phosphatidylglycerophosphatase and protein-tyrosine phosphatase dephosphorylates PGP to form phosphatidylglycerol (PG). Last, cardiolipin synthase catalyzes the synthesis of cardiolipin by transferring a phosphatidyl group from a second CDP-diacylglycerol to PG. It requires a divalent metal cation cofactor.

## Proteins
Glycerol-3-phosphate dehydrogenase [NAD(+)], cytoplasmic (GPD1, P21695); 1-Acyl-sn-glycerol-3-phosphate acyltransferase epsilon (AGPAT5, Q9NUQ2); Phosphatidate cytidylyltransferase 2 (CDS2, O95674); CDP-diacylglycerol--glycerol-3-phosphate 3-phosphatidyltransferase, mitochondrial (PGS1, Q32NB8); Phosphatidylglycerophosphatase and protein-tyrosine phosphatase 1 (PTPMT1, Q8WUK0); Cardiolipin synthase (CRLS1, Q9UJA2); Glycerol-3-phosphate acyltransferase

## Genes in the diagram
GPAM

## Metabolites
CDP-DG(16:1(9Z)/20:4(5Z,8Z,11Z,14Z)); Coenzyme A; Cytidine monophosphate; Cytidine triphosphate; Dihydroxyacetone phosphate; Eicosatrienoyl-CoA; Glycerol 3-phosphate; Hydrogen Ion; LysoPA(14:0/0:0); NAD; NADH; PG(16:0/16:0); Phosphate; Pyrophosphate; Tetradecanoyl-CoA ; Water

## Reactions among these elements
1. Dihydroxyacetone phosphate + NADH => Glycerol 3-phosphate + NAD; enzyme: Glycerol-3-phosphate dehydrogenase [NAD(+)], cytoplasmic (GPD1)
2. Tetradecanoyl-CoA  + Glycerol 3-phosphate => Coenzyme A + LysoPA(14:0/0:0); enzyme: Glycerol-3-phosphate acyltransferase (GPAM), glycerol-3-phosphate acyltransferase

## References
PMID 16678169, PMID 21173190, PMID 22409430, PMID 18238778